A KEGG organism pathway
Organism: Halyomorpha halys (brown marmorated stink bug) (Eukaryotes > Animals > Insects > other Insecta) (part 1 of 9)
Genes are placed on KEGG's reference pathway by orthology. The organism may not use every step.

## Reaction sequence 1
1) Acetyl-[acyl-carrier protein] + Malonyl-[acyl-carrier protein] <=> Acetoacetyl-[acp]. Acetyl-[acyl-carrier protein] + Malonyl-[acyl-carrier protein] <=> Acetoacetyl-[acp] + CO2 + Acyl-carrier protein (R04355, EC 2.3.1.179, 2.3.1.85). Catalysed by fatty acid synthase, animal type: FASN3 (106683409), 106687012, 106687027, 106689658, 106690460, 106690461; 3-oxoacyl-[acyl-carrier-protein] synthase II: 106678385.
2) Acetoacetyl-[acp] <=> (3R)-3-Hydroxybutanoyl-[acyl-carrier protein]. (3R)-3-Hydroxybutanoyl-[acyl-carrier protein] + NADP+ <=> Acetoacetyl-[acp] + NADPH + H+ (R04533, EC 2.3.1.85). Catalysed by fatty acid synthase, animal type: FASN3, 106687012, 106687027, 106689658, 106690460, 106690461.
3) (3R)-3-Hydroxybutanoyl-[acyl-carrier protein] <=> But-2-enoyl-[acyl-carrier protein]. (3R)-3-Hydroxybutanoyl-[acyl-carrier protein] <=> But-2-enoyl-[acyl-carrier protein] + H2O (R04428, EC 2.3.1.85). Catalysed by fatty acid synthase, animal type: FASN3, 106687012, 106687027, 106689658, 106690460, 106690461.
4) But-2-enoyl-[acyl-carrier protein] <=> Butyryl-[acp]. Butyryl-[acp] + NADP+ <=> But-2-enoyl-[acyl-carrier protein] + NADPH + H+ (R04430, EC 2.3.1.85, 1.3.1.-). Catalysed by fatty acid synthase, animal type: FASN3, 106687012, 106687027, 106689658, 106690460, 106690461; mitochondrial enoyl-[acyl-carrier protein] reductase / trans-2-enoyl-CoA reductase: 106682656.
5) Butyryl-[acp] + Malonyl-[acyl-carrier protein] <=> 3-Oxohexanoyl-[acp]. Butyryl-[acp] + Malonyl-[acyl-carrier protein] <=> 3-Oxohexanoyl-[acp] + CO2 + Acyl-carrier protein (R04952, EC 2.3.1.179, 2.3.1.85). Catalysed by fatty acid synthase, animal type: FASN3, 106687012, 106687027, 106689658, 106690460, 106690461; 3-oxoacyl-[acyl-carrier-protein] synthase II: 106678385.
6) 3-Oxohexanoyl-[acp] <=> (3R)-3-Hydroxyhexanoyl-[acyl-carrier protein]. (3R)-3-Hydroxyhexanoyl-[acyl-carrier protein] + NADP+ <=> 3-Oxohexanoyl-[acp] + NADPH + H+ (R04953, EC 2.3.1.85). Catalysed by fatty acid synthase, animal type: FASN3, 106687012, 106687027, 106689658, 106690460, 106690461.
7) (3R)-3-Hydroxyhexanoyl-[acyl-carrier protein] <=> trans-Hex-2-enoyl-[acp]. (3R)-3-Hydroxyhexanoyl-[acyl-carrier protein] <=> trans-Hex-2-enoyl-[acp] + H2O (R04954, EC 2.3.1.85). Catalysed by fatty acid synthase, animal type: FASN3, 106687012, 106687027, 106689658, 106690460, 106690461.
8) trans-Hex-2-enoyl-[acp] <=> Hexanoyl-[acp]. Hexanoyl-[acp] + NADP+ <=> trans-Hex-2-enoyl-[acp] + NADPH + H+ (R04956, EC 2.3.1.85, 1.3.1.-). Catalysed by fatty acid synthase, animal type: FASN3, 106687012, 106687027, 106689658, 106690460, 106690461; mitochondrial enoyl-[acyl-carrier protein] reductase / trans-2-enoyl-CoA reductase: 106682656.
9) Hexanoyl-[acp] + Malonyl-[acyl-carrier protein] <=> 3-Oxooctanoyl-[acp]. Hexanoyl-[acp] + Malonyl-[acyl-carrier protein] <=> 3-Oxooctanoyl-[acp] + CO2 + Acyl-carrier protein (R04957, EC 2.3.1.179, 2.3.1.85). Catalysed by fatty acid synthase, animal type: FASN3, 106687012, 106687027, 106689658, 106690460, 106690461; 3-oxoacyl-[acyl-carrier-protein] synthase II: 106678385.
10) 3-Oxooctanoyl-[acp] <=> (3R)-3-Hydroxyoctanoyl-[acyl-carrier protein]. (3R)-3-Hydroxyoctanoyl-[acyl-carrier protein] + NADP+ <=> 3-Oxooctanoyl-[acp] + NADPH + H+ (R04536, EC 2.3.1.85). Catalysed by fatty acid synthase, animal type: FASN3, 106687012, 106687027, 106689658, 106690460, 106690461.
11) (3R)-3-Hydroxyoctanoyl-[acyl-carrier protein] <=> trans-Oct-2-enoyl-[acp]. (3R)-3-Hydroxyoctanoyl-[acyl-carrier protein] <=> trans-Oct-2-enoyl-[acp] + H2O (R04537, EC 2.3.1.85). Catalysed by fatty acid synthase, animal type: FASN3, 106687012, 106687027, 106689658, 106690460, 106690461.
12) trans-Oct-2-enoyl-[acp] <=> Octanoyl-[acp]. Octanoyl-[acp] + NADP+ <=> trans-Oct-2-enoyl-[acp] + NADPH + H+ (R04959, EC 2.3.1.85, 1.3.1.-). Catalysed by fatty acid synthase, animal type: FASN3, 106687012, 106687027, 106689658, 106690460, 106690461; mitochondrial enoyl-[acyl-carrier protein] reductase / trans-2-enoyl-CoA reductase: 106682656.
13) Octanoyl-[acp] + Malonyl-[acyl-carrier protein] <=> 3-Oxodecanoyl-[acp]. Octanoyl-[acp] + Malonyl-[acyl-carrier protein] <=> 3-Oxodecanoyl-[acp] + CO2 + Acyl-carrier protein (R04960, EC 2.3.1.179, 2.3.1.85). Catalysed by fatty acid synthase, animal type: FASN3, 106687012, 106687027, 106689658, 106690460, 106690461; 3-oxoacyl-[acyl-carrier-protein] synthase II: 106678385.
14) 3-Oxodecanoyl-[acp] <=> (3R)-3-Hydroxydecanoyl-[acyl-carrier protein]. (3R)-3-Hydroxydecanoyl-[acyl-carrier protein] + NADP+ <=> 3-Oxodecanoyl-[acp] + NADPH (R04534, EC 2.3.1.85). Catalysed by fatty acid synthase, animal type: FASN3, 106687012, 106687027, 106689658, 106690460, 106690461.
15) (3R)-3-Hydroxydecanoyl-[acyl-carrier protein] <=> trans-Dec-2-enoyl-[acp]. (3R)-3-Hydroxydecanoyl-[acyl-carrier protein] <=> trans-Dec-2-enoyl-[acp] + H2O (R04535, EC 2.3.1.85). Catalysed by fatty acid synthase, animal type: FASN3, 106687012, 106687027, 106689658, 106690460, 106690461.
16) trans-Dec-2-enoyl-[acp] <=> Decanoyl-[acp]. Decanoyl-[acp] + NADP+ <=> trans-Dec-2-enoyl-[acp] + NADPH + H+ (R04962, EC 2.3.1.85, 1.3.1.-). Catalysed by fatty acid synthase, animal type: FASN3, 106687012, 106687027, 106689658, 106690460, 106690461; mitochondrial enoyl-[acyl-carrier protein] reductase / trans-2-enoyl-CoA reductase: 106682656.
17) Decanoyl-[acp] + Malonyl-[acyl-carrier protein] <=> 3-Oxododecanoyl-[acp]. Decanoyl-[acp] + Malonyl-[acyl-carrier protein] <=> 3-Oxododecanoyl-[acp] + CO2 + Acyl-carrier protein (R04963, EC 2.3.1.179, 2.3.1.85). Catalysed by fatty acid synthase, animal type: FASN3, 106687012, 106687027, 106689658, 106690460, 106690461; 3-oxoacyl-[acyl-carrier-protein] synthase II: 106678385.
18) 3-Oxododecanoyl-[acp] <=> (3R)-3-Hydroxydodecanoyl-[acyl-carrier protein]. (3R)-3-Hydroxydodecanoyl-[acyl-carrier protein] + NADP+ <=> 3-Oxododecanoyl-[acp] + NADPH + H+ (R04964, EC 2.3.1.85). Catalysed by fatty acid synthase, animal type: FASN3, 106687012, 106687027, 106689658, 106690460, 106690461.
19) (3R)-3-Hydroxydodecanoyl-[acyl-carrier protein] <=> trans-Dodec-2-enoyl-[acp]. (3R)-3-Hydroxydodecanoyl-[acyl-carrier protein] <=> trans-Dodec-2-enoyl-[acp] + H2O (R04965, EC 2.3.1.85). Catalysed by fatty acid synthase, animal type: FASN3, 106687012, 106687027, 106689658, 106690460, 106690461.
20) trans-Dodec-2-enoyl-[acp] <=> Dodecanoyl-[acyl-carrier protein]. Dodecanoyl-[acyl-carrier protein] + NADP+ <=> trans-Dodec-2-enoyl-[acp] + NADPH + H+ (R04725, EC 2.3.1.85, 1.3.1.-). Catalysed by fatty acid synthase, animal type: FASN3, 106687012, 106687027, 106689658, 106690460, 106690461; mitochondrial enoyl-[acyl-carrier protein] reductase / trans-2-enoyl-CoA reductase: 106682656.
21) Dodecanoyl-[acyl-carrier protein] + Malonyl-[acyl-carrier protein] <=> 3-Oxotetradecanoyl-[acp]. Dodecanoyl-[acyl-carrier protein] + Malonyl-[acyl-carrier protein] <=> 3-Oxotetradecanoyl-[acp] + CO2 + Acyl-carrier protein (R04726, EC 2.3.1.179, 2.3.1.85). Catalysed by fatty acid synthase, animal type: FASN3, 106687012, 106687027, 106689658, 106690460, 106690461; 3-oxoacyl-[acyl-carrier-protein] synthase II: 106678385.
22) 3-Oxotetradecanoyl-[acp] <=> (3R)-3-Hydroxytetradecanoyl-[acyl-carrier protein]. (3R)-3-Hydroxytetradecanoyl-[acyl-carrier protein] + NADP+ <=> 3-Oxotetradecanoyl-[acp] + NADPH + H+ (R04566, EC 2.3.1.85). Catalysed by fatty acid synthase, animal type: FASN3, 106687012, 106687027, 106689658, 106690460, 106690461.
23) (3R)-3-Hydroxytetradecanoyl-[acyl-carrier protein] <=> trans-Tetradec-2-enoyl-[acp]. (3R)-3-Hydroxytetradecanoyl-[acyl-carrier protein] <=> trans-Tetradec-2-enoyl-[acp] + H2O (R04568, EC 2.3.1.85). Catalysed by fatty acid synthase, animal type: FASN3, 106687012, 106687027, 106689658, 106690460, 106690461.
24) trans-Tetradec-2-enoyl-[acp] <=> Tetradecanoyl-[acp]. Tetradecanoyl-[acp] + NADP+ <=> trans-Tetradec-2-enoyl-[acp] + NADPH + H+ (R04967, EC 2.3.1.85, 1.3.1.-). Catalysed by fatty acid synthase, animal type: FASN3, 106687012, 106687027, 106689658, 106690460, 106690461; mitochondrial enoyl-[acyl-carrier protein] reductase / trans-2-enoyl-CoA reductase: 106682656.
25) Tetradecanoyl-[acp] + Malonyl-[acyl-carrier protein] <=> 3-Oxohexadecanoyl-[acp]. Tetradecanoyl-[acp] + Malonyl-[acyl-carrier protein] <=> 3-Oxohexadecanoyl-[acp] + CO2 + Acyl-carrier protein (R04968, EC 2.3.1.179, 2.3.1.85). Catalysed by fatty acid synthase, animal type: FASN3, 106687012, 106687027, 106689658, 106690460, 106690461; 3-oxoacyl-[acyl-carrier-protein] synthase II: 106678385.
26) 3-Oxohexadecanoyl-[acp] <=> (3R)-3-Hydroxypalmitoyl-[acyl-carrier protein]. (3R)-3-Hydroxypalmitoyl-[acyl-carrier protein] + NADP+ <=> 3-Oxohexadecanoyl-[acp] + NADPH + H+ (R04543, EC 2.3.1.85). Catalysed by fatty acid synthase, animal type: FASN3, 106687012, 106687027, 106689658, 106690460, 106690461.
27) (3R)-3-Hydroxypalmitoyl-[acyl-carrier protein] <=> trans-Hexadec-2-enoyl-[acp]. (3R)-3-Hydroxypalmitoyl-[acyl-carrier protein] <=> trans-Hexadec-2-enoyl-[acp] + H2O (R04544, EC 2.3.1.85). Catalysed by fatty acid synthase, animal type: FASN3, 106687012, 106687027, 106689658, 106690460, 106690461.
28) trans-Hexadec-2-enoyl-[acp] <=> Hexadecanoyl-[acp]. Hexadecanoyl-[acp] + NADP+ <=> trans-Hexadec-2-enoyl-[acp] + NADPH + H+ (R04970, EC 2.3.1.85, 1.3.1.-). Catalysed by fatty acid synthase, animal type: FASN3, 106687012, 106687027, 106689658, 106690460, 106690461; mitochondrial enoyl-[acyl-carrier protein] reductase / trans-2-enoyl-CoA reductase: 106682656.

## Reaction sequence 2
1) Palmitoyl-CoA <=> trans-Hexadec-2-enoyl-CoA. Palmitoyl-CoA + FAD <=> trans-Hexadec-2-enoyl-CoA + FADH2 (R01279, EC 1.3.3.6, 1.3.8.7, 1.3.8.9). Catalysed by acyl-CoA oxidase: 106685157, ACOX1 (106688862), 106690388; acyl-CoA dehydrogenase: 106685415, Mcad (106687484); very long chain acyl-CoA dehydrogenase: Acadvl (106691567).
2) trans-Hexadec-2-enoyl-CoA <=> (S)-3-Hydroxyhexadecanoyl-CoA. (S)-3-Hydroxyhexadecanoyl-CoA <=> trans-Hexadec-2-enoyl-CoA + H2O (R04738, EC 4.2.1.17). Catalysed by enoyl-CoA hydratase: 106683503, 106683511; enoyl-CoA hydratase / long-chain 3-hydroxyacyl-CoA dehydrogenase: Mtpalpha (106692538).
3) (S)-3-Hydroxyhexadecanoyl-CoA <=> 3-Oxopalmitoyl-CoA. (S)-3-Hydroxyhexadecanoyl-CoA + NAD+ <=> 3-Oxopalmitoyl-CoA + NADH + H+ (R04737, EC 1.1.1.211, 1.1.1.35). Catalysed by 3-hydroxyacyl-CoA dehydrogenase: 106677832, 106684334, 106684335; enoyl-CoA hydratase / long-chain 3-hydroxyacyl-CoA dehydrogenase: Mtpalpha.
4) 3-Oxopalmitoyl-CoA <=> Tetradecanoyl-CoA + Acetyl-CoA. Tetradecanoyl-CoA + Acetyl-CoA <=> CoA + 3-Oxopalmitoyl-CoA (R03991, EC 2.3.1.16). Catalysed by acetyl-CoA acyltransferase 2: yip2 (106682661); acetyl-CoA acyltransferase: 106692959.
5) Tetradecanoyl-CoA <=> trans-Tetradec-2-enoyl-CoA. Tetradecanoyl-CoA + FAD <=> trans-Tetradec-2-enoyl-CoA + FADH2 (R03990, EC 1.3.3.6, 1.3.8.7, 1.3.8.9). Catalysed by acyl-CoA oxidase: 106685157, ACOX1, 106690388; acyl-CoA dehydrogenase: 106685415, Mcad; very long chain acyl-CoA dehydrogenase: Acadvl.
6) trans-Tetradec-2-enoyl-CoA <=> (S)-3-Hydroxytetradecanoyl-CoA. (S)-3-Hydroxytetradecanoyl-CoA <=> trans-Tetradec-2-enoyl-CoA + H2O (R04740, EC 4.2.1.17). Catalysed by enoyl-CoA hydratase: 106683503, 106683511; enoyl-CoA hydratase / long-chain 3-hydroxyacyl-CoA dehydrogenase: Mtpalpha.
7) (S)-3-Hydroxytetradecanoyl-CoA <=> 3-Oxotetradecanoyl-CoA. (S)-3-Hydroxytetradecanoyl-CoA + NAD+ <=> 3-Oxotetradecanoyl-CoA + NADH (R04739, EC 1.1.1.211, 1.1.1.35). Catalysed by 3-hydroxyacyl-CoA dehydrogenase: 106677832, 106684334, 106684335; enoyl-CoA hydratase / long-chain 3-hydroxyacyl-CoA dehydrogenase: Mtpalpha.
8) 3-Oxotetradecanoyl-CoA <=> Lauroyl-CoA + Acetyl-CoA. Lauroyl-CoA + Acetyl-CoA <=> CoA + 3-Oxotetradecanoyl-CoA (R03858, EC 2.3.1.16). Catalysed by acetyl-CoA acyltransferase 2: yip2; acetyl-CoA acyltransferase: 106692959.
9) Lauroyl-CoA <=> 2-trans-Dodecenoyl-CoA. Lauroyl-CoA + FAD <=> 2-trans-Dodecenoyl-CoA + FADH2 (R03857, EC 1.3.3.6, 1.3.8.7). Catalysed by acyl-CoA oxidase: 106685157, ACOX1, 106690388; acyl-CoA dehydrogenase: 106685415, Mcad.
10) 2-trans-Dodecenoyl-CoA <=> (S)-3-Hydroxydodecanoyl-CoA. (S)-3-Hydroxydodecanoyl-CoA <=> 2-trans-Dodecenoyl-CoA + H2O (R04170, EC 4.2.1.17). Catalysed by enoyl-CoA hydratase: 106683503, 106683511; enoyl-CoA hydratase / long-chain 3-hydroxyacyl-CoA dehydrogenase: Mtpalpha.
11) (S)-3-Hydroxydodecanoyl-CoA <=> 3-Oxododecanoyl-CoA. (S)-3-Hydroxydodecanoyl-CoA + NAD+ <=> 3-Oxododecanoyl-CoA + NADH + H+ (R04741, EC 1.1.1.211, 1.1.1.35). Catalysed by 3-hydroxyacyl-CoA dehydrogenase: 106677832, 106684334, 106684335; enoyl-CoA hydratase / long-chain 3-hydroxyacyl-CoA dehydrogenase: Mtpalpha.
12) 3-Oxododecanoyl-CoA <=> Decanoyl-CoA + Acetyl-CoA. Decanoyl-CoA + Acetyl-CoA <=> CoA + 3-Oxododecanoyl-CoA (R04742, EC 2.3.1.16). Catalysed by acetyl-CoA acyltransferase 2: yip2; acetyl-CoA acyltransferase: 106692959.
13) Decanoyl-CoA <=> trans-Dec-2-enoyl-CoA. Decanoyl-CoA + FAD <=> trans-Dec-2-enoyl-CoA + FADH2 (R04754, EC 1.3.3.6, 1.3.8.7). Catalysed by acyl-CoA oxidase: 106685157, ACOX1, 106690388; acyl-CoA dehydrogenase: 106685415, Mcad.
14) trans-Dec-2-enoyl-CoA <=> (S)-Hydroxydecanoyl-CoA. (S)-Hydroxydecanoyl-CoA <=> trans-Dec-2-enoyl-CoA + H2O (R04744, EC 4.2.1.17). Catalysed by enoyl-CoA hydratase: 106683503, 106683511; enoyl-CoA hydratase / long-chain 3-hydroxyacyl-CoA dehydrogenase: Mtpalpha.
15) (S)-Hydroxydecanoyl-CoA <=> 3-Oxodecanoyl-CoA. (S)-Hydroxydecanoyl-CoA + NAD+ <=> 3-Oxodecanoyl-CoA + NADH + H+ (R04743, EC 1.1.1.211, 1.1.1.35). Catalysed by 3-hydroxyacyl-CoA dehydrogenase: 106677832, 106684334, 106684335; enoyl-CoA hydratase / long-chain 3-hydroxyacyl-CoA dehydrogenase: Mtpalpha.
16) 3-Oxodecanoyl-CoA <=> Octanoyl-CoA + Acetyl-CoA. Octanoyl-CoA + Acetyl-CoA <=> CoA + 3-Oxodecanoyl-CoA (R03778, EC 2.3.1.16). Catalysed by acetyl-CoA acyltransferase 2: yip2; acetyl-CoA acyltransferase: 106692959.
17) Octanoyl-CoA <=> trans-Oct-2-enoyl-CoA. Octanoyl-CoA + FAD <=> trans-Oct-2-enoyl-CoA + FADH2 (R03777, EC 1.3.3.6, 1.3.8.7). Catalysed by acyl-CoA oxidase: 106685157, ACOX1, 106690388; acyl-CoA dehydrogenase: 106685415, Mcad.
18) trans-Oct-2-enoyl-CoA <=> (S)-3-Hydroxyoctanoyl-CoA. (S)-3-Hydroxyoctanoyl-CoA <=> trans-Oct-2-enoyl-CoA + H2O (R04746, EC 4.2.1.17). Catalysed by enoyl-CoA hydratase: 106683503, 106683511; enoyl-CoA hydratase / long-chain 3-hydroxyacyl-CoA dehydrogenase: Mtpalpha.
19) (S)-3-Hydroxyoctanoyl-CoA <=> 3-Oxooctanoyl-CoA. (S)-3-Hydroxyoctanoyl-CoA + NAD+ <=> 3-Oxooctanoyl-CoA + NADH + H+ (R04745, EC 1.1.1.211, 1.1.1.35). Catalysed by 3-hydroxyacyl-CoA dehydrogenase: 106677832, 106684334, 106684335; enoyl-CoA hydratase / long-chain 3-hydroxyacyl-CoA dehydrogenase: Mtpalpha.
20) 3-Oxooctanoyl-CoA <=> Hexanoyl-CoA + Acetyl-CoA. Hexanoyl-CoA + Acetyl-CoA <=> CoA + 3-Oxooctanoyl-CoA (R04747, EC 2.3.1.16). Catalysed by acetyl-CoA acyltransferase 2: yip2; acetyl-CoA acyltransferase: 106692959.
21) Hexanoyl-CoA <=> trans-Hex-2-enoyl-CoA. Hexanoyl-CoA + FAD <=> trans-Hex-2-enoyl-CoA + FADH2 (R04751, EC 1.3.3.6, 1.3.8.1, 1.3.8.5, 1.3.8.7). Catalysed by acyl-CoA oxidase: 106685157, ACOX1, 106690388; butyryl-CoA dehydrogenase: Arc42 (106682023); acyl-CoA dehydrogenase: 106685415, Mcad; short-chain 2-methylacyl-CoA dehydrogenase: 106682813.
22) trans-Hex-2-enoyl-CoA <=> (S)-Hydroxyhexanoyl-CoA. (S)-Hydroxyhexanoyl-CoA <=> trans-Hex-2-enoyl-CoA + H2O (R04749, EC 4.2.1.17). Catalysed by enoyl-CoA hydratase: 106683503, 106683511; enoyl-CoA hydratase / long-chain 3-hydroxyacyl-CoA dehydrogenase: Mtpalpha.
23) (S)-Hydroxyhexanoyl-CoA <=> 3-Oxohexanoyl-CoA. (S)-Hydroxyhexanoyl-CoA + NAD+ <=> 3-Oxohexanoyl-CoA + NADH + H+ (R04748, EC 1.1.1.211, 1.1.1.35). Catalysed by 3-hydroxyacyl-CoA dehydrogenase: 106677832, 106684334, 106684335; enoyl-CoA hydratase / long-chain 3-hydroxyacyl-CoA dehydrogenase: Mtpalpha.
24) 3-Oxohexanoyl-CoA <=> Butanoyl-CoA + Acetyl-CoA. Acetyl-CoA + Butanoyl-CoA <=> CoA + 3-Oxohexanoyl-CoA (R01177, EC 2.3.1.16, 2.3.1.9). Catalysed by acetyl-CoA C-acetyltransferase: Acat1 (106680280), Acat2 (106681779); acetyl-CoA acyltransferase 2: yip2; acetyl-CoA acyltransferase: 106692959.
25) Butanoyl-CoA <=> Crotonoyl-CoA. Butanoyl-CoA + FAD <=> FADH2 + Crotonoyl-CoA (R01175, EC 1.3.3.6, 1.3.8.1, 1.3.8.7). Catalysed by acyl-CoA oxidase: 106685157, ACOX1, 106690388; butyryl-CoA dehydrogenase: Arc42; acyl-CoA dehydrogenase: 106685415, Mcad; short-chain 2-methylacyl-CoA dehydrogenase: 106682813.
26) Crotonoyl-CoA <=> (S)-3-Hydroxybutanoyl-CoA. (S)-3-Hydroxybutanoyl-CoA <=> Crotonoyl-CoA + H2O (R03026, EC 4.2.1.17). Catalysed by enoyl-CoA hydratase: 106683503, 106683511; enoyl-CoA hydratase / long-chain 3-hydroxyacyl-CoA dehydrogenase: Mtpalpha.
27) (S)-3-Hydroxybutanoyl-CoA <=> Acetoacetyl-CoA. (S)-3-Hydroxybutanoyl-CoA + NAD+ <=> Acetoacetyl-CoA + NADH + H+ (R01975, EC 1.1.1.35). Catalysed by 3-hydroxyacyl-CoA dehydrogenase: 106677832, 106684334, 106684335.
28) Acetoacetyl-CoA <=> Acetyl-CoA. 2 Acetyl-CoA <=> CoA + Acetoacetyl-CoA (R00238, EC 2.3.1.16, 2.3.1.9). Catalysed by acetyl-CoA C-acetyltransferase: Acat1, Acat2; acetyl-CoA acyltransferase 2: yip2; acetyl-CoA acyltransferase: 106692959.

## Reaction sequence 3
1) Acyl-CoA + Acetyl-CoA => 3-Oxoacyl-CoA. Acyl-CoA + Acetyl-CoA <=> CoA + 3-Oxoacyl-CoA (R00391, EC 2.3.1.16). Catalysed by acetyl-CoA acyltransferase 2: yip2; acetyl-CoA acyltransferase: 106692959.
2) 3-Oxoacyl-CoA => (3S)-3-Hydroxyacyl-CoA. (3S)-3-Hydroxyacyl-CoA + NAD+ <=> 3-Oxoacyl-CoA + NADH + H+ (R01778, EC 1.1.1.211, 1.1.1.35). Catalysed by 3-hydroxyacyl-CoA dehydrogenase: 106677832, 106684334, 106684335; enoyl-CoA hydratase / long-chain 3-hydroxyacyl-CoA dehydrogenase: Mtpalpha.
3) (3S)-3-Hydroxyacyl-CoA => trans-2,3-Dehydroacyl-CoA. (3S)-3-Hydroxyacyl-CoA <=> trans-2,3-Dehydroacyl-CoA + H2O (R02685, EC 4.2.1.17). Catalysed by enoyl-CoA hydratase: 106683503, 106683511; enoyl-CoA hydratase / long-chain 3-hydroxyacyl-CoA dehydrogenase: Mtpalpha.
4) trans-2,3-Dehydroacyl-CoA => Acyl-CoA. Acyl-CoA + NADP+ <=> trans-2,3-Dehydroacyl-CoA + NADPH + H+ (R07162, EC 1.3.1.38). Catalysed by mitochondrial enoyl-[acyl-carrier protein] reductase / trans-2-enoyl-CoA reductase: 106682656.
5) From the substrate of step 1: Butanoyl-CoA + Acetyl-CoA <=> 3-Oxohexanoyl-CoA. Reaction R01177 (Acat1, Acat2, yip2, 106692959), as in step 24 of reaction sequence 2.
6) 3-Oxohexanoyl-CoA <=> (S)-Hydroxyhexanoyl-CoA. Reaction R04748 (106677832, 106684334, 106684335, Mtpalpha), as in step 23 of reaction sequence 2.
7) (S)-Hydroxyhexanoyl-CoA <=> trans-Hex-2-enoyl-CoA. Reaction R04749 (106683503, 106683511, Mtpalpha), as in step 22 of reaction sequence 2.
8) trans-Hex-2-enoyl-CoA <=> Hexanoyl-CoA. trans-Hex-2-enoyl-CoA + NADPH + H+ <=> Hexanoyl-CoA + NADP+ (R06985, EC 1.3.1.38). Catalysed by mitochondrial enoyl-[acyl-carrier protein] reductase / trans-2-enoyl-CoA reductase: 106682656.
9) Hexanoyl-CoA + Acetyl-CoA <=> 3-Oxooctanoyl-CoA. Reaction R04747 (yip2, 106692959), as in step 20 of reaction sequence 2.
10) 3-Oxooctanoyl-CoA <=> (S)-3-Hydroxyoctanoyl-CoA. Reaction R04745 (106677832, 106684334, 106684335, Mtpalpha), as in step 19 of reaction sequence 2.
11) (S)-3-Hydroxyoctanoyl-CoA <=> trans-Oct-2-enoyl-CoA. Reaction R04746 (106683503, 106683511, Mtpalpha), as in step 18 of reaction sequence 2.
12) trans-Oct-2-enoyl-CoA <=> Octanoyl-CoA. Octanoyl-CoA + NADP+ <=> trans-Oct-2-enoyl-CoA + NADPH + H+ (R03776, EC 1.3.1.38). Catalysed by mitochondrial enoyl-[acyl-carrier protein] reductase / trans-2-enoyl-CoA reductase: 106682656.
13) Octanoyl-CoA + Acetyl-CoA <=> 3-Oxodecanoyl-CoA. Reaction R03778 (yip2, 106692959), as in step 16 of reaction sequence 2.
14) 3-Oxodecanoyl-CoA <=> (S)-Hydroxydecanoyl-CoA. Reaction R04743 (106677832, 106684334, 106684335, Mtpalpha), as in step 15 of reaction sequence 2.
15) (S)-Hydroxydecanoyl-CoA <=> trans-Dec-2-enoyl-CoA. Reaction R04744 (106683503, 106683511, Mtpalpha), as in step 14 of reaction sequence 2.
16) trans-Dec-2-enoyl-CoA <=> Decanoyl-CoA. Decanoyl-CoA + NADP+ <=> trans-Dec-2-enoyl-CoA + NADPH + H+ (R04753, EC 1.3.1.38). Catalysed by mitochondrial enoyl-[acyl-carrier protein] reductase / trans-2-enoyl-CoA reductase: 106682656.
17) Decanoyl-CoA + Acetyl-CoA <=> 3-Oxododecanoyl-CoA. Reaction R04742 (yip2, 106692959), as in step 12 of reaction sequence 2.
18) 3-Oxododecanoyl-CoA <=> (S)-3-Hydroxydodecanoyl-CoA. Reaction R04741 (106677832, 106684334, 106684335, Mtpalpha), as in step 11 of reaction sequence 2.
19) (S)-3-Hydroxydodecanoyl-CoA <=> 2-trans-Dodecenoyl-CoA. Reaction R04170 (106683503, 106683511, Mtpalpha), as in step 10 of reaction sequence 2.
20) 2-trans-Dodecenoyl-CoA <=> Lauroyl-CoA. Lauroyl-CoA + NADP+ <=> 2-trans-Dodecenoyl-CoA + NADPH + H+ (R03856, EC 1.3.1.38). Catalysed by mitochondrial enoyl-[acyl-carrier protein] reductase / trans-2-enoyl-CoA reductase: 106682656.
21) Lauroyl-CoA + Acetyl-CoA <=> 3-Oxotetradecanoyl-CoA. Reaction R03858 (yip2, 106692959), as in step 8 of reaction sequence 2.
22) 3-Oxotetradecanoyl-CoA <=> (S)-3-Hydroxytetradecanoyl-CoA. Reaction R04739 (106677832, 106684334, 106684335, Mtpalpha), as in step 7 of reaction sequence 2.
23) (S)-3-Hydroxytetradecanoyl-CoA <=> trans-Tetradec-2-enoyl-CoA. Reaction R04740 (106683503, 106683511, Mtpalpha), as in step 6 of reaction sequence 2.
24) trans-Tetradec-2-enoyl-CoA <=> Tetradecanoyl-CoA. Tetradecanoyl-CoA + NADP+ <=> trans-Tetradec-2-enoyl-CoA + NADPH + H+ (R03989, EC 1.3.1.38). Catalysed by mitochondrial enoyl-[acyl-carrier protein] reductase / trans-2-enoyl-CoA reductase: 106682656.
25) Tetradecanoyl-CoA + Acetyl-CoA <=> 3-Oxopalmitoyl-CoA. Reaction R03991 (yip2, 106692959), as in step 4 of reaction sequence 2.
26) 3-Oxopalmitoyl-CoA <=> (S)-3-Hydroxyhexadecanoyl-CoA. Reaction R04737 (106677832, 106684334, 106684335, Mtpalpha), as in step 3 of reaction sequence 2.
27) (S)-3-Hydroxyhexadecanoyl-CoA <=> trans-Hexadec-2-enoyl-CoA. Reaction R04738 (106683503, 106683511, Mtpalpha), as in step 2 of reaction sequence 2.
28) trans-Hexadec-2-enoyl-CoA <=> Palmitoyl-CoA. Palmitoyl-CoA + NADP+ <=> trans-Hexadec-2-enoyl-CoA + NADPH + H+ (R01278, EC 1.3.1.38). Catalysed by mitochondrial enoyl-[acyl-carrier protein] reductase / trans-2-enoyl-CoA reductase: 106682656.

## Reaction sequence 4
1) Acetyl-CoA + Oxaloacetate <=> Citrate. Citrate + CoA <=> Acetyl-CoA + H2O + Oxaloacetate (R00351, EC 2.3.3.1). Catalysed by citrate synthase: kdn (106692628).
2) Citrate <=> Isocitrate. Citrate <=> cis-Aconitate + H2O (R01325, EC 4.2.1.3). Catalysed by aconitate hydratase: 106680250, 106687142. Then: Isocitrate <=> cis-Aconitate + H2O (R01900, EC 4.2.1.3). Catalysed by aconitate hydratase: 106680250, 106687142. Alternatively: Citrate <=> Isocitrate (R01324, EC 4.2.1.3). Catalysed by aconitate hydratase: 106680250, 106687142.
3) Isocitrate <=> 2-Oxoglutarate. Isocitrate + NADP+ <=> Oxalosuccinate + NADPH + H+ (R01899, EC 1.1.1.42). Catalysed by isocitrate dehydrogenase: 106679838, Idh (106686060). Then: Oxalosuccinate <=> 2-Oxoglutarate + CO2 (R00268, EC 1.1.1.42). Catalysed by isocitrate dehydrogenase: 106679838, Idh. Alternatively: Isocitrate + NADP+ <=> 2-Oxoglutarate + CO2 + NADPH + H+ (R00267, EC 1.1.1.42). Catalysed by isocitrate dehydrogenase: 106679838, Idh. Alternatively: Isocitrate + NAD+ <=> 2-Oxoglutarate + CO2 + NADH + H+ (R00709, EC 1.1.1.41). Catalysed by isocitrate dehydrogenase (NAD+): 106677842, Idh3a (106680690), 106681952, 106692480.
4) 2-Oxoglutarate + Enzyme N6-(lipoyl)lysine => [Dihydrolipoyllysine-residue succinyltransferase] S-succinyldihydrolipoyllysine. 2-Oxoglutarate + Thiamin diphosphate <=> 3-Carboxy-1-hydroxypropyl-ThPP + CO2 (R00621, EC 1.2.4.2). Catalysed by 2-oxoglutarate dehydrogenase E1 component: 106681093, 106683829, 106683830, 106690152, 106691314. Then: 3-Carboxy-1-hydroxypropyl-ThPP + Enzyme N6-(lipoyl)lysine <=> [Dihydrolipoyllysine-residue succinyltransferase] S-succinyldihydrolipoyllysine + Thiamin diphosphate (R03316, EC 1.2.4.2). Catalysed by 2-oxoglutarate dehydrogenase E1 component: 106681093, 106683829, 106683830, 106690152, 106691314. Alternatively: 2-Oxoglutarate + Enzyme N6-(lipoyl)lysine <=> [Dihydrolipoyllysine-residue succinyltransferase] S-succinyldihydrolipoyllysine + CO2 (R01700, EC 1.2.4.2). Catalysed by 2-oxoglutarate dehydrogenase E1 component: 106681093, 106683829, 106683830, 106690152, 106691314.
5) [Dihydrolipoyllysine-residue succinyltransferase] S-succinyldihydrolipoyllysine => Succinyl-CoA + Enzyme N6-(dihydrolipoyl)lysine. Succinyl-CoA + Enzyme N6-(dihydrolipoyl)lysine <=> CoA + [Dihydrolipoyllysine-residue succinyltransferase] S-succinyldihydrolipoyllysine (R02570, EC 2.3.1.61). Catalysed by 2-oxoglutarate dehydrogenase E2 component (dihydrolipoamide succinyltransferase): 106679296, 106679311, 106686034, 106692418.
6) Enzyme N6-(dihydrolipoyl)lysine <=> Enzyme N6-(lipoyl)lysine. Enzyme N6-(dihydrolipoyl)lysine + NAD+ <=> Enzyme N6-(lipoyl)lysine + NADH + H+ (R07618, EC 1.8.1.4). Catalysed by dihydrolipoyl dehydrogenase: 106689446.
7) Succinyl-CoA <=> Succinate. GTP + Succinate + CoA <=> GDP + Orthophosphate + Succinyl-CoA (R00432, EC 6.2.1.4). Catalysed by succinyl-CoA synthetase alpha subunit: Scsalpha1 (106686142); succinyl-CoA synthetase beta subunit: ScsbetaG (106680329), 106685947, 106685965. Alternatively: ITP + Succinate + CoA <=> IDP + Orthophosphate + Succinyl-CoA (R00727, EC 6.2.1.4). Catalysed by succinyl-CoA synthetase alpha subunit: Scsalpha1; succinyl-CoA synthetase beta subunit: ScsbetaG, 106685947, 106685965.
8) Succinate <=> Fumarate. Quinone + Succinate <=> Hydroquinone + Fumarate (R02164, EC 1.3.5.1). Catalysed by succinate dehydrogenase (ubiquinone) flavoprotein subunit: 106682162, 106682164; succinate dehydrogenase (ubiquinone) iron-sulfur subunit: 106691284, 106692075; succinate dehydrogenase (ubiquinone) cytochrome b560 subunit: 106680105, 106680379; succinate dehydrogenase (ubiquinone) membrane anchor subunit: SdhD (106679422).
9) Fumarate <=> (S)-Malate. (S)-Malate <=> Fumarate + H2O (R01082, EC 4.2.1.2). Catalysed by fumarate hydratase, class II: 106685021.
10) (S)-Malate <=> Oxaloacetate. (S)-Malate + NAD+ <=> Oxaloacetate + NADH + H+ (R00342, EC 1.1.1.37). Catalysed by malate dehydrogenase: Mdh1 (106678815); malate dehydrogenase: 106684822, 106686802, 106686979, 106687815, Mdh2 (106688210).

## Reaction sequence 5
1) alpha-D-Glucose <=> alpha-D-Glucose 6-phosphate. ATP + alpha-D-Glucose <=> ADP + alpha-D-Glucose 6-phosphate (R01786, EC 2.7.1.1). Catalysed by hexokinase: Hex-A (106680585), 106684594, 106684597, 106684904. Alternatively: alpha-D-Glucose + ADP <=> alpha-D-Glucose 6-phosphate + AMP (R09085, EC 2.7.1.147). Catalysed by ADP-dependent glucokinase: 106686270.
2) alpha-D-Glucose 6-phosphate <=> D-Fructose 6-phosphate (R13199, EC 5.3.1.9). Catalysed by glucose-6-phosphate isomerase: Pgi (106684829).
3) D-Fructose 6-phosphate <=> D-Fructose 1,6-bisphosphate. ATP + D-Fructose 6-phosphate <=> ADP + D-Fructose 1,6-bisphosphate (R00756, EC 2.7.1.11). Catalysed by 6-phosphofructokinase 1: Pfk (106687985).
4) D-Fructose 1,6-bisphosphate <=> Glycerone phosphate + D-Glyceraldehyde 3-phosphate (R01068, EC 4.1.2.13). Catalysed by fructose-bisphosphate aldolase, class I: Ald1 (106686245), 106688151, 106690996, 106691417.
5) Glycerone phosphate <=> D-Glyceraldehyde 3-phosphate. D-Glyceraldehyde 3-phosphate <=> Glycerone phosphate (R01015, EC 5.3.1.1). Catalysed by triosephosphate isomerase (TIM): 106677109, Tpi (106678651).
6) D-Glyceraldehyde 3-phosphate <=> 3-Phospho-D-glyceroyl phosphate. D-Glyceraldehyde 3-phosphate + Orthophosphate + NAD+ <=> 3-Phospho-D-glyceroyl phosphate + NADH + H+ (R01061, EC 1.2.1.12). Catalysed by glyceraldehyde 3-phosphate dehydrogenase (phosphorylating): 106683942, 106683959.
7) 3-Phospho-D-glyceroyl phosphate <=> 3-Phospho-D-glycerate. ATP + 3-Phospho-D-glycerate <=> ADP + 3-Phospho-D-glyceroyl phosphate (R01512, EC 2.7.2.3). Catalysed by phosphoglycerate kinase: Pgk (106688106).
8) 3-Phospho-D-glycerate <=> 2-Phospho-D-glycerate. 2-Phospho-D-glycerate <=> 3-Phospho-D-glycerate (R01518, EC 5.4.2.11). Catalysed by 2,3-bisphosphoglycerate-dependent phosphoglycerate mutase: Pglym78 (106680225).
9) 2-Phospho-D-glycerate <=> Phosphoenolpyruvate. 2-Phospho-D-glycerate <=> Phosphoenolpyruvate + H2O (R00658, EC 4.2.1.11). Catalysed by enolase 1/2/3: Eno (106688224).
10) Phosphoenolpyruvate <=> Pyruvate. ATP + Pyruvate <=> ADP + Phosphoenolpyruvate (R00200, EC 2.7.1.40). Catalysed by pyruvate kinase: 106680904, 106682533, 112210046.

This pathway is Metabolic pathways - Halyomorpha halys (brown marmorated stink bug).
KEGG pathway hhal01100
Class: Pathway map
